phenylpropanoid biosynthesis in [Clostridium] innocuum
Subsystem of I46 (AGStecher/OMM12-Resource), a genome-scale metabolic model of [Clostridium] innocuum. It holds 6 reactions and 1 gene.

- NADP + Coniferol ⇌ H+ + NADPH + Ferulaldehyde in the cytosol. coniferyl alcohol:NADP+ oxidoreductase (EC 1.1.1.195), encoded by QQR24470_1.
- H+ + NADPH + Cinnamaldehyde ⇌ NADP + Styrylcarbinol in the cytosol. cinnamyl-alcohol:NADP+ oxidoreductase (EC 1.1.1.195), encoded by QQR24470_1.
- H+ + NADPH + Sinapaldehyde ⇌ NADP + Sinapyl alcohol in the cytosol. Sinapyl alcohol:NADP+ oxidoreductase (EC 1.1.1.195), encoded by QQR24470_1.
- H+ + NADPH + p-Coumaraldehyde ⇌ NADP + p-Coumaryl alcohol in the cytosol. 4-Coumaryl alcohol:NADP+ oxidoreductase (EC 1.1.1.195), encoded by QQR24470_1.
- H+ + NADPH + 5-Hydroxyconiferaldehyde ⇌ NADP + 5-Hydroxyconiferyl alcohol in the cytosol. cinnamyl-alcohol:NADP+ oxidoreductase (EC 1.1.1.195), encoded by QQR24470_1.
- H+ + NADPH + Caffeyl aldehyde ⇌ NADP + Caffeyl alcohol in the cytosol. cinnamyl-alcohol:NADP+ oxidoreductase (EC 1.1.1.195), encoded by QQR24470_1.